A KEGG organism pathway
Organism: Pseudonocardia sp. EC080610-09 (Prokaryotes > Bacteria > Actinomycetota > Pseudonocardia)
Derived from the reference map by orthology, which does not show that the pathway is active here.

Reactions
* p-Tolualdehyde => Toluate. p-Tolualdehyde + NADP+ + H2O <=> Toluate + NADPH + H+ (R05289, EC 1.2.1.28). Catalysed by benzaldehyde dehydrogenase (NAD): AD006_17855.
* 2-Methylbenzaldehyde => o-Toluate. 2-Methylbenzaldehyde + NADP+ + H2O <=> o-Toluate + NADPH + H+ (R05663, EC 1.2.1.28). Catalysed by benzaldehyde dehydrogenase (NAD): AD006_17855.
* 3-Methylbenzaldehyde => m-Methylbenzoate. 3-Methylbenzaldehyde + NADP+ + H2O <=> m-Methylbenzoate + NADPH + H+ (R05664, EC 1.2.1.28). Catalysed by benzaldehyde dehydrogenase (NAD): AD006_17855.
* p-Cumate => cis-2,3-Dihydroxy-2,3-dihydro-p-cumate. p-Cumate + Oxygen + NADH + H+ <=> cis-2,3-Dihydroxy-2,3-dihydro-p-cumate + NAD+ (R05247, EC 1.14.12.25). Catalysed by p-cumate 2,3-dioxygenase subunit alpha: AD006_28765, AD006_28395; p-cumate 2,3-dioxygenase subunit beta: AD006_28760, AD006_28390.
* cis-2,3-Dihydroxy-2,3-dihydro-p-cumate => 2,3-Dihydroxy-p-cumate. cis-2,3-Dihydroxy-2,3-dihydro-p-cumate + NAD+ <=> 2,3-Dihydroxy-p-cumate + NADH + H+ (R05240, EC 1.3.1.58). Catalysed by 2,3-dihydroxy-2,3-dihydro-p-cumate dehydrogenase: AD006_28380.
* 2,3-Dihydroxy-p-cumate => 2-Hydroxy-3-carboxy-6-oxo-7-methylocta-2,4-dienoate. 2,3-Dihydroxy-p-cumate + Oxygen <=> 2-Hydroxy-3-carboxy-6-oxo-7-methylocta-2,4-dienoate (R05248, EC 1.13.11.-). Catalysed by 2,3-dihydroxy-p-cumate/2,3-dihydroxybenzoate 3,4-dioxygenase: AD006_28375.
* 2-Hydroxy-2,4-pentadienoate => 4-Hydroxy-2-oxopentanoate. 2-Hydroxy-2,4-pentadienoate + H2O <=> 4-Hydroxy-2-oxopentanoate (R02601, EC 4.2.1.80). Catalysed by 2-keto-4-pentenoate hydratase: AD006_28735, AD006_28435, AD006_03045.
* 4-Hydroxy-2-oxopentanoate => Pyruvate + Acetaldehyde. Acetaldehyde + Pyruvate <=> 4-Hydroxy-2-oxopentanoate (R00750, EC 4.1.3.39). Catalysed by 4-hydroxy 2-oxovalerate aldolase: AD006_28725, AD006_28425.
* Acetaldehyde <=> Acetyl-CoA. Acetaldehyde + CoA + NAD+ <=> Acetyl-CoA + NADH + H+ (R00228, EC 1.2.1.10). Catalysed by acetaldehyde dehydrogenase: AD006_28730, AD006_28430.
* 2-Hydroxy-5-methyl-cis,cis-muconic semialdehyde => 2-Hydroxy-cis-hex-2,4-dienoate. 2-Hydroxy-5-methyl-cis,cis-muconic semialdehyde + H2O <=> Formate + 2-Hydroxy-cis-hex-2,4-dienoate (R05865, EC 3.7.1.9). Catalysed by 2-hydroxymuconate-semialdehyde hydrolase: AD006_20630.
* Toluate => cis-1,2-Dihydroxy-4-methylcyclohexa-3,5-diene-1-carboxylate. Toluate + Oxygen + NADH + H+ <=> cis-1,2-Dihydroxy-4-methylcyclohexa-3,5-diene-1-carboxylate + NAD+ (R05290, EC 1.14.12.-). Catalysed by benzoate/toluate 1,2-dioxygenase subunit alpha: AD006_20725; benzoate/toluate 1,2-dioxygenase subunit beta: AD006_20720; benzoate/toluate 1,2-dioxygenase reductase component: AD006_20715.
* o-Toluate => 1,2-Dihydroxy-6-methylcyclohexa-3,5-dienecarboxylate. o-Toluate + Oxygen + NADH + H+ <=> 1,2-Dihydroxy-6-methylcyclohexa-3,5-dienecarboxylate + NAD+ (R05428, EC 1.14.12.-). Catalysed by benzoate/toluate 1,2-dioxygenase subunit alpha: AD006_20725; benzoate/toluate 1,2-dioxygenase subunit beta: AD006_20720; benzoate/toluate 1,2-dioxygenase reductase component: AD006_20715.
* m-Methylbenzoate => 1,6-Dihydroxy-5-methylcyclohexa-2,4-dienecarboxylate. m-Methylbenzoate + NADH + Oxygen + H+ <=> 1,6-Dihydroxy-5-methylcyclohexa-2,4-dienecarboxylate + NAD+ (R05665, EC 1.14.12.-). Catalysed by benzoate/toluate 1,2-dioxygenase subunit alpha: AD006_20725; benzoate/toluate 1,2-dioxygenase subunit beta: AD006_20720; benzoate/toluate 1,2-dioxygenase reductase component: AD006_20715.
* Toluate => cis-1,2-Dihydroxy-4-methylcyclohexa-3,5-diene-1-carboxylate. Toluate + Oxygen + NADPH + H+ <=> cis-1,2-Dihydroxy-4-methylcyclohexa-3,5-diene-1-carboxylate + NADP+ (R05291, EC 1.14.12.-). Catalysed by benzoate/toluate 1,2-dioxygenase subunit alpha: AD006_20725; benzoate/toluate 1,2-dioxygenase subunit beta: AD006_20720; benzoate/toluate 1,2-dioxygenase reductase component: AD006_20715.

The pathway described above: Xylene degradation - Pseudonocardia sp. EC080610-09
KEGG pathway pseq00622
Class: Metabolism > Xenobiotics biodegradation and metabolism
